Path2Models BMID000000140506: Steroid degradation
Organism: Nakamurella multipartita (strain ATCC 700099 / DSM 44233 / JCM 9543 / Y-104)
6 reactions and 2 genes.
The model assigns no subsystems; reactions are grouped by the KEGG pathway of their KEGG reaction, so a group may be only a fragment of its pathway. Arrows are two-way because the pipeline did not curate directions.

1. 4,5:9,10-diseco-3-hydroxy-5,9,17-trioxoandrosta-1(10),2-diene-4-oate hydrolase ( (2Z,4Z)-2-hydroxyhexa-2,4-dienoate-forming) (MNXR61251_i), EC 3.7.1.17
   H2O + 3-Hydroxy-5,9,17-trioxo-4,5:9,10-disecoandrosta-1(10),2-dien-4-oate ⇌ H(+) + 2-Hydroxy-cis-hex-2,4-dienoate + 9,17-dioxo-1,2,3,4,10,19-hexanorandrostan-5-oate  (intracellular)
   Genes: MetaCyc_GHQL_4142_MONOMER

2. 3,4-Dihydroxy-9,10-secoandrosta-1,3,5(10)-triene-9,17-dione:oxygen 4,5-oxidoreductase (decyclizing) (MNXR56775_i), EC 1.13.11.25
   H(+) + 3-Hydroxy-5,9,17-trioxo-4,5:9,10-disecoandrosta-1(10),2-dien-4-oate ⇌ 3,4-dihydroxy-9,10-secoandrosta-1,3,5(10)-triene-9,17-dione + dioxygen  (intracellular)

3. 3-hydroxy-9,10-secoandrosta-1,3,5(10)-triene-9,17-dione,FMNH2:oxygen oxidoreductase (MNXR61233_i), EC 1.14.14.12
   H(+) + H2O + 3,4-dihydroxy-9,10-secoandrosta-1,3,5(10)-triene-9,17-dione + flavin mononucleotide ⇌ FMNH2 + dioxygen + 3-hydroxy-9,10-secoandrosta-1,3,5(10)-triene-9,17-dione  (intracellular)

4. R09885 (MNXR19078_i)
   3-hydroxy-9,10-secoandrosta-1,3,5(10)-triene-9,17-dione ⇌ 9alpha-hydroxyandrosta-1,4-diene-3,17-dione  (intracellular)

5. androsta-1,4-diene-3,17-dione,NADH:oxygen oxidoreductase (9alpha-hydroxylating) (MNXR19062_i), EC 1.14.13.142
   H2O + 9alpha-hydroxyandrosta-1,4-diene-3,17-dione + NAD(+) ⇌ H(+) + NADH(2-) + androsta-1,4-diene-3,17-dione + dioxygen  (intracellular)
   Genes: MetaCyc_GHQL_2517_MONOMER

6. androstenedione:acceptor Delta1-oxidoreductase (MNXR58216_i), EC 1.3.99.4
   androstenedione + an oxidized electron acceptor ⇌ AH2 + androsta-1,4-diene-3,17-dione  (intracellular)

Genes: MetaCyc_GHQL_4142_MONOMER, MetaCyc_GHQL_2517_MONOMER